One subsystem of Path2Models BMID000000141628, a genome-scale metabolic model of Corynebacterium diphtheriae (strain HC01): 3 reactions and 3 genes.
The model assigns no subsystems; reactions are grouped by the KEGG pathway of their KEGG reaction, so a group may be only a fragment of its pathway. Arrows are two-way because the pipeline did not curate directions.

reaction | equation | compartment | EC | gene rule | PMID
L-Valine:2-oxoglutarate aminotransferase | 3-methyl-2-oxobutanoate + L-glutamate <=> L-valine zwitterion + 2-oxoglutarate | intracellular | 2.6.1.42, 2.6.1.6 | CDHC01_1572 or CDHC01_2038 or MetaCyc_GHQ6_1609_MONOMER | -
L-Isoleucine:2-oxoglutarate aminotransferase | 2-oxoglutarate + L-isoleucine zwitterion <=> (S)-3-methyl-2-oxovalerate + L-glutamate | intracellular | 2.6.1.42, 2.6.1.67 | CDHC01_1572 or MetaCyc_GHQ6_1609_MONOMER | -
L-Leucine:2-oxoglutarate aminotransferase | 4-methyl-2-oxopentanoate + L-glutamate <=> L-leucine zwitterion + 2-oxoglutarate | intracellular | 2.6.1.42, 2.6.1.6, 2.6.1.67 | CDHC01_1572 or MetaCyc_GHQ6_1609_MONOMER | -

Genes: CDHC01_1572, CDHC01_2038, MetaCyc_GHQ6_1609_MONOMER

Subsystem: Glucosinolate biosynthesis